Phenylpropanoid biosynthesis in Rhodococcus sp. (strain RHA1)
Subsystem of Path2Models BMID000000140362, a genome-scale metabolic model of Rhodococcus sp. (strain RHA1). It holds 11 reactions and 6 genes.
The model assigns no subsystems; reactions are grouped by the KEGG pathway of their KEGG reaction, so a group may be only a fragment of its pathway. Arrows are two-way because the pipeline did not curate directions.

- 4-hydroxycinnamyl alcohol ⇌ p-hydroxyphenyl lignin in the intracellular. Donor:hydrogen-peroxide oxidoreductase (EC 1.11.1.21, 1.11.1.7), encoded by RHA1_ro05275.
- coniferol ⇌ guaiacyl lignin in the intracellular. Donor:hydrogen-peroxide oxidoreductase (EC 1.11.1.21, 1.11.1.7), encoded by RHA1_ro05275.
- sinapate + CoA + ATP ⇌ diphosphate(3-) + AMP + sinapoyl-CoA(4-) in the intracellular. Sinapate:CoA ligase (AMP-forming) (EC 6.2.1.12), encoded by RHA1_ro08971 or MetaCyc_GJJ1_8250_MONOMER or MetaCyc_GJJ1_3023_MONOMER.
- diphosphate(3-) + AMP + 4-coumaroyl-CoA ⇌ CoA + ATP + trans-4-coumarate in the intracellular. 4-Coumarate:CoA ligase (AMP-forming) (EC 6.2.1.12), encoded by RHA1_ro08971 or MetaCyc_GJJ1_8250_MONOMER or MetaCyc_GJJ1_3023_MONOMER.
- diphosphate(3-) + AMP + (E)-cinnamoyl-CoA(4-) ⇌ CoA + ATP + (2E)-3-phenylprop-2-enoate in the intracellular. trans-Cinnamate:CoA ligase (AMP-forming) (EC 6.2.1.-, 6.2.1.12), encoded by RHA1_ro08971.
- diphosphate(3-) + AMP + caffeoyl-CoA ⇌ CoA + ATP + trans-caffeate in the intracellular. Caffeate:CoA ligase (AMP-forming) (EC 6.2.1.12), encoded by RHA1_ro08971 or MetaCyc_GJJ1_8250_MONOMER or MetaCyc_GJJ1_3023_MONOMER.
- diphosphate(3-) + AMP + feruloyl-CoA ⇌ CoA + ATP + ferulate in the intracellular. Ferulate:CoA ligase (AMP-forming) (EC 6.2.1.12, 6.2.1.34), encoded by RHA1_ro08971.
- diphosphate(3-) + AMP + 5-hydroxy-feruloyl-CoA ⇌ CoA + ATP + 5-hydroxyferulate in the intracellular. 4-coumarate:CoA ligase (AMP-forming) (EC 6.2.1.12), encoded by RHA1_ro08971 or MetaCyc_GJJ1_8250_MONOMER or MetaCyc_GJJ1_3023_MONOMER.
- sinapyl alcohol ⇌ syringal lignin in the intracellular. Donor:hydrogen-peroxide oxidoreductase (EC 1.11.1.21, 1.11.1.7), encoded by RHA1_ro05275.
- H2O + cis-beta-D-glucosyl-2-hydroxycinnamate ⇌ cis-2-coumarate + D-glucopyranose in the intracellular. beta-D-Glucosyl-2-coumarinate glucohydrolase (EC 3.2.1.21), encoded by RHA1_ro01034 or RHA1_ro02947.
- H2O + coumarin ⇌ H(+) + cis-2-coumarate in the intracellular. R04999, no gene assigned.